One subsystem of Gut microbiome atlas model msp_0128, a genome-scale metabolic model of Butyricimonas virosa (metagenomic species pangenome msp_0128): 19 reactions.
The model file names no subsystems; reactions are grouped by the subsystem or pathway that their identifiers have in BiGG, VMH, KEGG or MetaCyc, so a group may be only a fragment of its pathway.

1. 1,2-Dihydronaphthalene-1,2-diol dehydrogenase, EC 1.3.1.20
   NADP + 1,2-Dihydronaphthalene-1,2-diol → NADPH + H+ + 1,2-Naphthalenediol  (cytosol)

2. 2,2-Dichloroacetaldehyde:glutathione R-transferase, EC 2.5.1.18
   S-(2,2-Dichloro-1-hydroxy)ethyl glutathione → GSH + 2,2-Dichloroacetaldehyde  (cytosol)

3. RX:glutathione R-transferase, EC 2.5.1.18
   GSH + (1R,2S)-Naphthalene epoxide → (1R)-Hydroxy-(2R)-glutathionyl-1,2-dihydronaphthalene  (cytosol)

4. RX:glutathione R-transferase, EC 2.5.1.18
   GSH + (1S,2R)-Naphthalene epoxide → (1R)-Glutathionyl-(2R)-hydroxy-1,2-dihydronaphthalene  (cytosol)

5. RX:glutathione R-transferase, EC 2.5.1.18
   GSH + (1S,2R)-Naphthalene epoxide → (1S)-Hydroxy-(2S)-glutathionyl-1,2-dihydronaphthalene  (cytosol)

6. 1-Nitronaphthalene-7,8-oxide:glutathione R-transferase, EC 2.5.1.18
   GSH + 1-Nitronaphthalene-7,8-oxide → 1-Nitro-7-hydroxy-8-glutathionyl-7,8-dihydronaphthalene  (cytosol)

7. 1-Nitronaphthalene-7,8-oxide:glutathione R-transferase, EC 2.5.1.18
   GSH + 1-Nitronaphthalene-7,8-oxide → 1-Nitro-7-glutathionyl-8-hydroxy-7,8-dihydronaphthalene  (cytosol)

8. 1-Nitronaphthalene-5,6-oxide:glutathione R-transferase, EC 2.5.1.18
   GSH + 1-Nitronaphthalene-5,6-oxide → 1-Nitro-5-hydroxy-6-glutathionyl-5,6-dihydronaphthalene  (cytosol)

9. 1-Nitronaphthalene-5,6-oxide:glutathione R-transferase, EC 2.5.1.18
   GSH + 1-Nitronaphthalene-5,6-oxide → 1-Nitro-5-glutathionyl-6-hydroxy-5,6-dihydronaphthalene  (cytosol)

10. Bromobenzene-3,4-oxide:glutathione R-transferase, EC 2.5.1.18
   GSH + Bromobenzene-3,4-oxide ⇌ 3,4-Dihydro-3-hydroxy-4-S-glutathionyl bromobenzene  (cytosol)

11. Bromobenzene-2,3-oxide:glutathione R-transferase, EC 2.5.1.18
   GSH + Bromobenzene-2,3-oxide ⇌ 2,3-Dihydro-2-S-glutathionyl-3-hydroxy bromobenzene  (cytosol)

12. Benzo[a]pyrene-4,5-oxide:glutathione R-transferase, EC 2.5.1.18
   GSH + Benzo[a]pyrene-4,5-oxide → 4,5-Dihydro-4-hydroxy-5-S-glutathionyl-benzo[a]pyrene  (cytosol)

13. Benzo[a]pyrene-7,8-diol:glutathione R-transferase, EC 2.5.1.18
   GSH + Benzo[a]pyrene-7,8-diol ⇌ H2O + 7,8-Dihydro-7-hydroxy-8-S-glutathionyl-benzo[a]pyrene  (cytosol)

14. 1,1-Dichloroethylene epoxide:glutathione R-transferase, EC 2.5.1.18
   GSH + 2,2-Dichlorooxirane ⇌ H+ + Cl- + 2-(S-Glutathionyl)acetyl chloride  (cytosol)

15. Chloroacetyl chloride:glutathione R-transferase, EC 2.5.1.18
   GSH + Chloroacetyl chloride ⇌ H+ + Cl- + S-(2-Chloroacetyl)glutathione  (cytosol)

16. Trichloroethene:glutathione R-transferase, EC 2.5.1.18
   GSH + TCE ⇌ H+ + Cl- + DCVG  (cytosol)

17. 2-(S-Glutathionyl)acetyl chloride:glutathione R-transferase, EC 2.5.1.18
   GSH + 2-(S-Glutathionyl)acetyl chloride ⇌ H+ + Cl- + 2-(S-Glutathionyl)acetyl glutathione  (cytosol)

18. 1,2-Dibromoethane:glutathione R-transferase, EC 2.5.1.18
   GSH + 1,2-Dibromoethane ⇌ H+ + 2 HBr + Glutathione episulfonium ion  (cytosol)

19. 2-Bromoacetaldehyde:glutathione R-transferase, EC 2.5.1.18
   GSH + 2-Bromoacetaldehyde ⇌ H+ + HBr + S-(Formylmethyl)glutathione  (cytosol)

Subsystem: Metabolism of xenobiotics by cytochrome P450